One subsystem of LPlantarum (Anna-cell/mimeco), a genome-scale metabolic model of an organism or community that the file does not name: 5 reactions and 1 gene.

1. Benzaldehyde:NAD+ oxidoreductase, EC 1.2.1.28
   H2O + NAD + Benzaldehyde <-> 2 H+ + NADH + Benzoate  (cytosol)
   KEGG R01419, R01486; MetaNetX MNXR96365

2. Gentisate aldehyde:NAD+ oxidoreductase, EC 1.2.1.29
   H2O + NAD + Gentisate aldehyde <-> 2 H+ + NADH + Gentisate  (cytosol)
   KEGG R02655; MetaNetX MNXR105348

3. 4-Hydroxyphenylacetaldehyde:NAD+ oxidoreductase, EC 1.2.1.29
   H2O + NAD + 4-Hydroxyphenylacetaldehyde <-> 2 H+ + NADH + 4-Hydroxyphenylacetate  (cytosol)
   MetaNetX MNXR95004

4. 3,4-Dihydroxyphenylacetaldehyde:NAD+ oxidoreductase, EC 1.2.1.3, 1.1.1.70
   H2O + NAD + Protocatechuatealdehyde <-> 2 H+ + NADH + Homoprotocatechuate  (cytosol)
   Genes: WP_022638376.1
   KEGG R03300; MetaNetX MNXR94831

5. p-cumic aldehyde:NAD+ oxidoreductase, EC 1.2.1.29
   H2O + NAD + Cuminaldehyde <-> 2 H+ + NADH + p-Cumate  (cytosol)
   KEGG R05235; MetaNetX MNXR109411

Subsystem: (-)-dehydrodiconiferyl alcohol degradation